Pathway: Glycerophospholipid metabolism - Janthinobacterium sp. 1_2014MBL_MicDiv
KEGG pathway jaz00564
Organism: Janthinobacterium sp. 1_2014MBL_MicDiv (Prokaryotes > Bacteria > Betaproteobacteria > Janthinobacterium)
The steps and any description are KEGG's general ones. This genome's genes are matched to them by orthology.
Class: Metabolism > Lipid metabolism

## Phosphatidylethanolamine (PE) biosynthesis, PA => PS => PE (module M00093, complete in this genome)
1) Phosphatidate => CDP-diacylglycerol. CTP + Phosphatidate <=> Diphosphate + CDP-diacylglycerol (R01799, EC 2.7.7.41). Catalysed by phosphatidate cytidylyltransferase: YQ44_14700.
2) CDP-diacylglycerol => Phosphatidylserine. CDP-diacylglycerol + L-Serine <=> CMP + Phosphatidylserine (R01800, EC 2.7.8.8). Catalysed by CDP-diacylglycerol---serine O-phosphatidyltransferase: YQ44_07070, YQ44_00055.
3) Phosphatidylserine => Phosphatidylethanolamine. Phosphatidylserine <=> Phosphatidylethanolamine + CO2 (R02055, EC 4.1.1.65). Catalysed by phosphatidylserine decarboxylase: YQ44_14940.

## Further reactions
1,2-Diacyl-sn-glycerol => Phosphatidate. ATP + 1,2-Diacyl-sn-glycerol <=> ADP + Phosphatidate (R02240, EC 2.7.1.107). Catalysed by diacylglycerol kinase (ATP): YQ44_04190.
Phosphatidylcholine => 1-Acyl-sn-glycero-3-phosphocholine. Phosphatidylcholine + H2O <=> 1-Acyl-sn-glycero-3-phosphocholine + Fatty acid (R01315, EC 3.1.1.4). Catalysed by phospholipase A1/A2: YQ44_11890.
Phosphatidylcholine => 2-Acyl-sn-glycero-3-phosphocholine. Phosphatidylcholine + H2O <=> 2-Acyl-sn-glycero-3-phosphocholine + Fatty acid (R01316, EC 3.1.1.32). Catalysed by phospholipase A1/A2: YQ44_11890.
sn-Glycero-3-phosphocholine => sn-Glycerol 3-phosphate + Choline. sn-Glycero-3-phosphocholine + H2O <=> Choline + sn-Glycerol 3-phosphate (R01030, EC 3.1.4.46). Catalysed by glycerophosphoryl diester phosphodiesterase: YQ44_25770, ugpQ (YQ44_20760), YQ44_05245.
sn-Glycerol 3-phosphate <=> Glycerone phosphate. sn-Glycerol 3-phosphate + NAD+ <=> Glycerone phosphate + NADH + H+ (R00842, EC 1.1.1.94). Catalysed by glycerol-3-phosphate dehydrogenase (NAD(P)+): YQ44_25525.
1-Acyl-sn-glycerol 3-phosphate => Phosphatidate. Phosphatidate + CoA <=> 1-Acyl-sn-glycerol 3-phosphate + Acyl-CoA (R02241, EC 2.3.1.51). Catalysed by 1-acyl-sn-glycerol-3-phosphate acyltransferase: YQ44_02650, YQ44_02715.
sn-Glycerol 3-phosphate <=> Glycerone phosphate. sn-Glycerol 3-phosphate + NADP+ <=> Glycerone phosphate + NADPH + H+ (R00844, EC 1.1.1.94). Catalysed by glycerol-3-phosphate dehydrogenase (NAD(P)+): YQ44_25525.
sn-Glycerol 3-phosphate <=> Glycerone phosphate. sn-Glycerol 3-phosphate + FAD <=> Glycerone phosphate + FADH2 (R00848, EC 1.1.5.3). Catalysed by glycerol-3-phosphate dehydrogenase: YQ44_17640, YQ44_08410.
sn-Glycerol 3-phosphate => 1-Acyl-sn-glycerol 3-phosphate. Acyl phosphate + sn-Glycerol 3-phosphate <=> 1-Acyl-sn-glycerol 3-phosphate + Orthophosphate (R12241, EC 2.3.1.275). Catalysed by acyl phosphate:glycerol-3-phosphate acyltransferase: YQ44_03055.
Phosphatidylserine => 2-Acyl-sn-glycero-3-phosphoserine. Phosphatidylserine + H2O <=> 2-Acyl-sn-glycero-3-phosphoserine + Fatty acid (R04034, EC 3.1.1.32). Catalysed by phospholipase A1/A2: YQ44_11890.
Ethanolamine <=> Acetaldehyde. Ethanolamine <=> Acetaldehyde + Ammonia (R00749, EC 4.3.1.7). Catalysed by ethanolamine ammonia-lyase large subunit: YQ44_03145; ethanolamine ammonia-lyase small subunit: YQ44_03150.
Phosphatidylethanolamine => 1-Acyl-sn-glycero-3-phosphoethanolamine. Phosphatidylethanolamine + H2O <=> 1-Acyl-sn-glycero-3-phosphoethanolamine + Fatty acid (R02053, EC 3.1.1.4). Catalysed by phospholipase A1/A2: YQ44_11890.
sn-Glycero-3-phosphoethanolamine => Ethanolamine + sn-Glycerol 3-phosphate. sn-Glycero-3-phosphoethanolamine + H2O <=> Ethanolamine + sn-Glycerol 3-phosphate (R01470, EC 3.1.4.46). Catalysed by glycerophosphoryl diester phosphodiesterase: YQ44_25770, ugpQ, YQ44_05245.
Phosphatidylethanolamine => 2-Acyl-sn-glycero-3-phosphoethanolamine. Phosphatidylethanolamine + H2O <=> 2-Acyl-sn-glycero-3-phosphoethanolamine + Fatty acid (R02054, EC 3.1.1.32). Catalysed by phospholipase A1/A2: YQ44_11890.
CDP-diacylglycerol => Phosphatidylglycerophosphate. CDP-diacylglycerol + sn-Glycerol 3-phosphate <=> CMP + Phosphatidylglycerophosphate (R01801, EC 2.7.8.5). Catalysed by CDP-diacylglycerol---glycerol-3-phosphate 3-phosphatidyltransferase: YQ44_07965.
Phosphatidylglycerol => Cardiolipin. 2 Phosphatidylglycerol <=> Cardiolipin + Glycerol (R07390, EC 2.7.8.-). Catalysed by cardiolipin synthase A/B: YQ44_24405, YQ44_18495.
Phosphatidylglycerol => Cardiolipin. Phosphatidylglycerol + Phosphatidylethanolamine <=> Cardiolipin + Ethanolamine (R11062, EC 2.7.8.-). Catalysed by cardiolipin synthase C: YQ44_17420, YQ44_20210.

## Other genes on the map
YQ44_23525: alpha/beta-hydrolase fold-containing protein [K01048; EC 3.1.1.5]

## Compounds on the reference map, across all species
Acyl-CoA; L-Serine; Acetaldehyde; sn-Glycerol 3-phosphate; Glycerone phosphate; Choline; Phosphatidylcholine; Ethanolamine; CDP-diacylglycerol; CDP-choline; Phosphatidylglycerol; Ethanolamine phosphate; Phosphatidylethanolamine; Phosphatidate; CDP-glycerol; CDP-ethanolamine; Choline phosphate; sn-Glycerol 1-phosphate; 1,2-Diacyl-sn-glycerol; sn-Glycero-3-phosphocholine; 1-Acyl-sn-glycerol 3-phosphate; 1-Phosphatidyl-D-myo-inositol; N-Methylethanolamine phosphate; sn-Glycero-3-phosphoethanolamine; Phosphatidyl-N-methylethanolamine; Acetylcholine; Phosphatidylserine; Acylglycerone phosphate; 1-Acylglycerophosphoinositol; L-Serine-phosphoethanolamine; Phosphatidylglycerophosphate; 2-Acyl-sn-glycerol 3-phosphate; 1-Acyl-sn-glycero-3-phosphocholine; 2-Acyl-sn-glycero-3-phosphocholine; Phosphatidyl-N-dimethylethanolamine; 1-Acyl-sn-glycero-3-phosphoethanolamine; 3-(O-Geranylgeranyl)-sn-glycerol 1-phosphate; 2,3-Bis-(O-geranylgeranyl)-sn-glycerol 1-phosphate; 2-Acyl-sn-glycero-3-phosphoethanolamine; 2-Acyl-sn-glycero-3-phosphoserine; Aminoacyl-phosphatidylglycerol; Cardiolipin; Triethanolamine; Diethanolamine; Phosphodimethylethanolamine; CDP-2,3-bis-(O-geranylgeranyl)-sn-glycerol; 1-Acyl-sn-glycero-3-phosphoserine; 1-Acyl-sn-glycero-3-phosphoglycerol; Monolysocardiolipin; Diacylglycerylhomoserine; Diacylglyceryl-N,N,N-trimethylhomoserine; 2,3-Bis-(O-geranylgeranyl)-sn-glycero-1-phospho-L-serine; 2,3-Bis-(O-phytanyl)-sn-glycerol 1-phosphate; Heptaprenylglyceryl phosphate; Heptaprenylglycerol; Diacetylheptaprenylglycerol

## Modules complete in this genome
Phosphatidylethanolamine (PE) biosynthesis, PA => PS => PE (M00093)

## Related pathways
Glycolysis / Gluconeogenesis; Glycine, serine and threonine metabolism; Glycerolipid metabolism; Inositol phosphate metabolism; Ether lipid metabolism; Pyruvate metabolism
